Pathway: Bacterial secretion system - Acetobacter pasteurianus IFO 3283-01-42C
KEGG pathway apw03070
Organism: Acetobacter pasteurianus IFO 3283-01-42C (Prokaryotes > Bacteria > Alphaproteobacteria > Acetobacter)
Projected from a reference pathway through KEGG orthologs, so not all of it need apply to this organism.
Class: Environmental Information Processing > Membrane transport

## Genes
  tolC (APA42C_12430): secretion system type I outer membrane protein TolC [K12340]
  APA42C_15300: outer membrane efflux protein [K12340]
  hlyD (APA42C_24460): multidrug resistance transporter HlyD/EmrA/FusE [K11003]
  APA42C_24470: ABC transporter ATP-binding protein [K11004]
  secD (APA42C_10580): protein translocase membrane subunit SecD [K12257]
  secF (APA42C_10570): protein translocase membrane subunit SecF [K03074]
  secE (APA42C_01130): protein translocase subunit SecE [K03073]
  secG (APA42C_12260): protein translocase subunit SecG [K03075]
  secY (APA42C_09510): protein translocase subunit SecY [K03076]
  yajC (APA42C_18340): protein translocase subunit YajC [K03210]
  yidC (APA42C_06660): translocase inner membrane component YidC [K03217]
  secA (APA42C_26290): protein translocase subunit SecA [K03070; EC 7.4.2.8]
  ftsY (APA42C_24640): cell division protein FtsY [K03110]
  secB (APA42C_07990): protein translocase subunit SecB [K03071]
  ffh_srp54 (APA42C_17180): signal recognition particle GTPase FFH/SRP54 [K03106; EC 3.6.5.4]
  tatAE (APA42C_07330): protein translocase TatA/E [K03116]
  tatB (APA42C_21140): Sec-independent protein translocase TatB [K03117]
  tatC (APA42C_21130): Sec-independent protein translocase TatC [K03118]
